fatty acid beta-oxidation (peroxisome, yeast) in an organism or community that the file does not name
Subsystem of B_wexlerae (DriesClose/Validation-PaRMMoSaHN), a genome-scale metabolic model of an organism or community that the file does not name. It holds 5 reactions and 1 gene.

reaction | equation | compartment | EC | gene rule | PMID
rxn09475_c0: acyl-CoA oxidase (octadecanoyl-CoA), peroxisomal | H+ + O2 + strcoa -> H2O2 + (2E)-Octadecenoyl-CoA | cytosol | 1.3.3.6 | KMAKEL_15255 | -
rxn09476_c0: acyl-CoA oxidase (hexadecanoyl-CoA), peroxisomal | O2 + Palmitoyl-CoA -> H2O2 + (2E)-Hexadecenoyl-CoA | cytosol | 1.3.3.6 | KMAKEL_15255 | -
rxn09477_c0: acyl-CoA oxidase | O2 + Myristoyl-CoA -> H2O2 + (2E)-Tetradecenoyl-CoA | cytosol | 1.3.3.6 | KMAKEL_15255 | -
rxn09478_c0: acyl-CoA oxidase (dodecanoyl-CoA), peroxisomal | O2 + Lauroyl-CoA -> H2O2 + (2E)-Dodecenoyl-CoA | cytosol | 1.3.3.6 | KMAKEL_15255 | -
rxn09479_c0: acyl-CoA oxidase (decanoyl-CoA), peroxisomal | O2 + Decanoyl-CoA -> H2O2 + (2E)-Decenoyl-CoA | cytosol | 1.3.3.6 | KMAKEL_15255 | -